SRR9275130.asm1 (Gibbons-Lab/2021_microbiome_course_data): Transport of unknown mechanism
Organism: an organism or community that the file does not name
8 reactions and 1 gene.
The model file names no subsystems; reactions are grouped by the subsystem or pathway that their identifiers have in BiGG, VMH, KEGG or MetaCyc, so a group may be only a fragment of its pathway.

1. 4 Aminobenzoate mitochondrial transport via diffusion
   4-Aminobenzoate [cytosol] <=> 4-Aminobenzoate [extracellular space]

2. Acetamide transport, extracellular
   Acetamide [extracellular space] => Acetamide [cytosol]

3. Release of biotin across the basolatral membrane
   Biotin [cytosol] <=> Biotin [extracellular space]

4. DH23t
   2,3-Dihydroxybenzoate [cytosol] + H+ [cytosol] => 2,3-dihydroxybenzoate [extracellular space]

5. HAMt
   Hydroxylamine [extracellular space] => Hydroxylamine [cytosol]

6. IBTOLt
   Isobutanol [cytosol] => Isobutanol [extracellular space]

7. Inorganic phosphate exchange, diffusion
   Phosphate [cytosol] => Phosphate [extracellular space]
   Genes: k141_190_70

8. TMAMt
   Trimethylamine [extracellular space] <=> Trimethylamine [cytosol]